Pathway: Degradation of aromatic compounds - Neurospora crassa
KEGG pathway ncr01220
Organism: Neurospora crassa (Eukaryotes > Fungi > Ascomycetes > Sordariomycetes)
Projected from a reference pathway through KEGG orthologs, so not all of it need apply to this organism.
Class: Pathway map

Reactions
  Catechol => cis,cis-Muconate. Catechol + Oxygen <=> cis,cis-Muconate (R00817, EC 1.13.11.1). Catalysed by catechol 1,2-dioxygenase: NCU00055, NCU04072.
  4-Methylcatechol => 3-Methyl-cis,cis-hexadienedioate. 4-Methylcatechol + Oxygen <=> 3-Methyl-cis,cis-hexadienedioate (R05299, EC 1.13.11.1). Catalysed by catechol 1,2-dioxygenase: NCU00055, NCU04072.
  Benzoate => 4-Hydroxybenzoate. Benzoate + [Reduced NADPH---hemoprotein reductase] + Oxygen <=> 4-Hydroxybenzoate + [Oxidized NADPH---hemoprotein reductase] + H2O (R01295, EC 1.14.14.92). Catalysed by benzoate 4-monooxygenase: NCU01086.
  epsilon-Caprolactone => 6-Hydroxyhexanoic acid. epsilon-Caprolactone + H2O <=> 6-Hydroxyhexanoic acid (R03751, EC 3.1.1.17). Catalysed by gluconolactonase: NCU01866.
  6-Hydroxyhexanoic acid => Adipate semialdehyde. 6-Hydroxyhexanoic acid + NADP+ <=> Adipate semialdehyde + NADPH + H+ (R05231, EC 1.1.1.2). Catalysed by alcohol dehydrogenase (NADP+): NCU00260, NCU04823, NCU08402.
  2,4-Dichlorophenoxyacetate => 2,4-Dichlorophenol. 2,4-Dichlorophenoxyacetate + 2-Oxoglutarate + Oxygen <=> 2,4-Dichlorophenol + Glyoxylate + Succinate + CO2 (R05419, EC 1.14.11.-). Catalysed by 2,4-dichlorophenoxyacetate dioxygenase: NCU01562.
  4-Chlorophenoxyacetate => 4-Chlorophenol. 4-Chlorophenoxyacetate + 2-Oxoglutarate + Oxygen <=> 4-Chlorophenol + Glyoxylate + Succinate + CO2 (R05493, EC 1.14.11.-). Catalysed by 2,4-dichlorophenoxyacetate dioxygenase: NCU01562.
  1-Hydroxymethylnaphthalene => 1-Naphthaldehyde. 1-Hydroxymethylnaphthalene + NAD+ <=> 1-Naphthaldehyde + NADH + H+ (R06917, EC 1.1.1.1). Catalysed by S-(hydroxymethyl)glutathione dehydrogenase / alcohol dehydrogenase: NCU06652; alcohol dehydrogenase, propanol-preferring: adh-1 (NCU01754), NCU02476.
  (2-Naphthyl)methanol => 2-Naphthaldehyde. (2-Naphthyl)methanol + NAD+ <=> 2-Naphthaldehyde + NADH + H+ (R06927, EC 1.1.1.1). Catalysed by S-(hydroxymethyl)glutathione dehydrogenase / alcohol dehydrogenase: NCU06652; alcohol dehydrogenase, propanol-preferring: adh-1, NCU02476.
